MEint11576 (celawson87/reverseEcology): Nicotinate and nicotinamide metabolism
Organism: an organism or community that the file does not name
5 reactions and 3 genes.
The model file names no subsystems; reactions are grouped by the subsystem or pathway that their identifiers have in BiGG, VMH, KEGG or MetaCyc, so a group may be only a fragment of its pathway.

- ATP + Nicotinate ribonucleotide ⇌ PPi + Deamido-NAD in the cytosol. ATP:nicotinamide-nucleotide adenylyltransferase (EC 2.7.7.1, 2.7.7.18), encoded by MEint11576_CDS_1890.
- ATP + NH3 + Deamido-NAD → NAD + PPi + AMP in the cytosol. Deamino-NAD+:ammonia ligase (AMP-forming) (EC 6.3.1.5, 6.3.5.1), encoded by MEint11576_CDS_1424.
- H2O + ATP + L-Glutamine + Deamido-NAD → NAD + PPi + AMP + L-Glutamate in the cytosol. Deamido-NAD+:L-glutamine amido-ligase (AMP-forming) (EC 6.3.5.1), encoded by MEint11576_CDS_1424.
- Phosphate + Nicotinate D-ribonucleoside ⇌ Niacin + Ribose 1-phosphate in the cytosol. Nicotinate D-ribonucleoside:orthophosphate ribosyltransferase (EC 2.4.2.1), encoded by MEint11576_CDS_2455.
- Phosphate + N-Ribosylnicotinamide ⇌ Nicotinamide + Ribose 1-phosphate in the cytosol. N-Ribosylnicotinamide:orthophosphate ribosyltransferase (EC 2.4.2.1), encoded by MEint11576_CDS_2455.

Genes: MEint11576_CDS_1890, MEint11576_CDS_1424, MEint11576_CDS_2455